Burkholderia.gladioli_18_model (LanCong07/maize), a genome-scale metabolic model of Burkholderia gladioli: subsystems with one or two reactions
The model file names no subsystems; reactions are grouped by the subsystem or pathway that their identifiers have in BiGG, VMH, KEGG or MetaCyc, so a group may be only a fragment of its pathway.

- CoA + 3-Oxoadipyl-CoA → Acetyl-CoA + Succinyl-CoA in the cytosol. 3-oxoadipyl-CoA thiolase (EC 2.3.1.16, 2.3.1.174), no gene assigned.
- 4-Carboxymuconolactone + H+ → 5-Oxo-4,5-dihydrofuran-2-acetate + CO2 in the cytosol. 4 carboxymuconolactone decarboxylase (EC 4.1.1.44), no gene assigned.
Subsystem: Benzoate degradation

- 4-Hydroxyphenylacetaldehyde + H2O + NAD+ ⇌ 4-Hydroxyphenylacetate + 2 H+ + NADH in the cytosol. Aldehyde dehydrogenase  4 hydroxyphenylacetaldehyde  NAD (EC 1.2.1.53), no gene assigned.
Subsystem: Aromatic Acid Breakdown

- 4-Hydroxy-benzyl alcohol + NAD+ ⇌ 4-Hydroxybenzaldehyde + H+ + NADH in the cytosol. 4 hydroxy benzyl alcohol dehydrogenase, no gene assigned.
Subsystem: Cofactor and Prosthetic Group Biosynthesis, Thiamine Metabolism

- 5-Dehydro-4-deoxy-D-glucarate + H+ → 2 5 Dioxopentanoate + CO2 + H2O in the cytosol. 5 dehydro 4 deoxyglucarate dehydratase   decarboxylating, no gene assigned.
- 2 5 Dioxopentanoate + H2O + NADP+ ⇌ 2-Oxoglutarate + 2 H+ + NADPH in the cytosol. Ketoglutarate semialdehyde dehydrogenase, encoded by bin1_SPAdes_re_assembly_contigs_fa_68.
Subsystem: Alternate Carbon, Ascorbate and Aldarate Metabolism

- H+ + Pyruvate + Thiamine diphosphate → 2-(alpha-Hydroxyethyl)thiamine diphosphate + CO2 in the cytosol. Acetolactate synthase (step 1), no gene assigned.
Subsystem: Glycolysis/Gluconeogensis/Butanoate metabolism

- 2-(alpha-Hydroxyethyl)thiamine diphosphate + Pyruvate → (S)-2-Acetolactate + Thiamine diphosphate in the cytosol. Acetolactate synthase (step 2), encoded by bin1_SPAdes_re_assembly_contigs_fa_51.
Subsystem: Amino acid metabolism: Valine, Leucine and Isoleucine biosynthesis

- ATP + CoA + Propionate (n-C3:0) → AMP + Propanoyl-CoA + Diphosphate in the cytosol. Acetyl-CoA synthase (propionate) (EC 6.2.1.17), no gene assigned.
Subsystem: Propanoate metabolism

- 5-amino-1-(5-phospho-D-ribosyl)imidazole + H2O → 4-Amino-5-hydroxymethyl-2-methylpyrimidine + Glycolaldehyde + 0.5 O2 + Phosphate in the cytosol. 4 amino 5 hydroxymethyl 2 methylpyrimidine synthetase, encoded by bin1_SPAdes_re_assembly_contigs_fa_127.
Subsystem: Coenzymes and prosthetic groups

- Dihydrolipoamide + NAD+ → H+ + Lipoamide + NADH in the cytosol. Pyruvate dehydrogenase (dihydrolipoamide dehydrogenase) reversible (EC 1.8.1.4), no gene assigned.
- 2-Oxoglutarate + H+ + Lipoamide ⇌ CO2 + S Succinyldihydrolipoamide in the cytosol. Oxoglutarate dehydrogenase (lipoamide) (EC 1.2.4.2), encoded by bin1_SPAdes_re_assembly_contigs_fa_137.
Subsystem: TCA cycle

- 2-Oxoglutarate + L-Alanine ⇌ L-Glutamate + Pyruvate in the cytosol. L-alanine transaminase (EC 2.6.1.2), no gene assigned.
- D-Alanine + FAD + H2O → FADH2 + Ammonium + Pyruvate in the cytosol. D-Amino acid dehydrogenase (EC 1.4.99.1), encoded by bin1_SPAdes_re_assembly_contigs_fa_13.
Subsystem: Alanine and Aspartate Metabolism

- Formaldehyde + H2O + NAD+ → Formate + 2 H+ + NADH in the cytosol. Aldehyde dehydrogenase  formaldehyde  NAD (EC 1.2.1.46), encoded by bin1_SPAdes_re_assembly_contigs_fa_79.
- Ethanolamine + Reduced FMN + O2 → Acetaldehyde + FMN C17H19N4O9P + Nitrite + 6 H+ in the cytosol. Nitronate Monooxygenase, encoded by bin1_SPAdes_re_assembly_contigs_fa_141.
Subsystem: Redox Metabolism

- H2O + Indole 3 acetaldehyde + NAD+ → 2 H+ + Indole 3 acetate + NADH in the cytosol. Aldehyde dehydrogenase (indole-3-acetaldehyde, NAD) (EC 1.2.1.3), encoded by bin1_SPAdes_re_assembly_contigs_fa_135.
- 2 Oxoadipate + CoA + NAD+ → CO2 + Glutaryl-CoA mitochondria + NADH in the cytosol. ODH2E, encoded by bin1_SPAdes_re_assembly_contigs_fa_137.
Subsystem: Tryptophan metabolism

- Reduced FMN + O2 + Taurine → Aminoacetaldehyde + FMN C17H19N4O9P + H2O + H+ + Sulfite in the cytosol. FMNH2 dependent monooxygenase, encoded by bin1_SPAdes_re_assembly_contigs_fa_61.
- Aminoacetaldehyde + H2O + NAD+ ⇌ Glycine + 2 H+ + NADH in the cytosol. Aminoacetaldehyde oxidation, no gene assigned.
Subsystem: Sulfur metabolism

- Dihydroxyacetone phosphate → Methylglyoxal + Phosphate in the cytosol. Methylglyoxal synthase (EC 4.2.3.3), spontaneous (no gene).
- H+ + Methylglyoxal + NADPH → Acetol cytosol + NADP+ in the cytosol. Aldose reductase (methylglyoxal) (EC 1.1.1.-), encoded by bin1_SPAdes_re_assembly_contigs_fa_35 or bin1_SPAdes_re_assembly_contigs_fa_5 or bin1_SPAdes_re_assembly_contigs_fa_73.
Subsystem: Methylglyoxal Metabolism

- Cys Gly + H2O → L-Cysteine + Glycine in the cytosol. Alanyl aminopeptidase (cys-gly) (EC 3.4.11.1, 3.4.11.2, 3.4.11.23, 3.4.13.-, 3.4.13.18), encoded by bin1_SPAdes_re_assembly_contigs_fa_20.
- 5 H+ + 3 NADPH + Sulfite → 3 H2O + Hydrogen sulfide + 3 NADP+ in the cytosol. Sulfite reductase (NADPH2) (EC 1.8.1.2), no gene assigned.
Subsystem: Cysteine Metabolism

- Betaine aldehyde + FAD + H2O → FADH2 + Glycine betaine + H+ in the cytosol. BEF, encoded by bin1_SPAdes_re_assembly_contigs_fa_112.
Subsystem: Glycine, serine and threonine metabolism

- 3-(4-Hydroxyphenyl)pyruvate + H+ ⇌ 4-Hydroxyphenylacetaldehyde + CO2 in the cytosol. C4HP, no gene assigned.
- NADP+ + Quinate ⇌ 3-Dehydroquinate + H+ + NADPH in the cytosol. Quinate dehydrogenase  NADP, no gene assigned.
Subsystem: Phenylalanine, tyrosine and tryptophan biosynthesis

- 2 Hydrogen peroxide → 2 H2O + O2 in the cytosol. Catalase (EC 1.11.1.21, 1.11.1.6), encoded by bin1_SPAdes_re_assembly_contigs_fa_109 or bin1_SPAdes_re_assembly_contigs_fa_79.
Subsystem: ROS Detoxification

- CMP + CTP ⇌ 2 CDP in the cytosol. Adenylate kinase, no gene assigned.
Subsystem: Nucleotides

- ATP + Ammonium + UTP → ADP + CTP + 2 H+ + Phosphate in the cytosol. CTP synthase  NH3 (EC 6.3.4.2), encoded by bin1_SPAdes_re_assembly_contigs_fa_103.
- Cytidine + DGTP ⇌ CMP + DGDP + H+ in the cytosol. Cytidylate kinase (dCMP,dGTP), no gene assigned.
Subsystem: Nucleotide Metabolism

- NADH + Orotate + H+ → (S)-Dihydroorotate + NAD+ in the cytosol. Dihydoorotic acid dehydrogenase (EC 1.3.1.14), no gene assigned.
Subsystem: Pyrimidine Biosynthesis

- ATP [cytosol] + H2O [cytosol] + D-Lysine [periplasm] → ADP [cytosol] + H+ [cytosol] + D-Lysine [cytosol] + Phosphate [cytosol]. D lysine transport via ABC system  periplasm, encoded by bin1_SPAdes_re_assembly_contigs_fa_11.
Subsystem: Transport, ABC system

- D-Fructose 1-phosphate ⇌ Dihydroxyacetone phosphate + D-Glyceraldehyde in the cytosol. D Fructose 1 phosphate D glyceraldehyde 3 phosphate lyase (EC 4.1.2.13), encoded by bin1_SPAdes_re_assembly_contigs_fa_142.
Subsystem: Fructose and mannose metabolism

- Formate + NAD+ → CO2 + NADH in the cytosol. Formate dehydrogenase (EC 1.2.1.2), encoded by bin1_SPAdes_re_assembly_contigs_fa_122 or bin1_SPAdes_re_assembly_contigs_fa_151.
Subsystem: Methane metabolism

- Flavin mononucleotide reduced C17H21N4O9P + Methanesulfonate + O2 → Formaldehyde + FMN C17H19N4O9P + H2O + H+ + Sulfite in the cytosol. FmnRD dependent monooxygenase  methanesulfonate, encoded by bin1_SPAdes_re_assembly_contigs_fa_61.
Subsystem: Phosphate and sulfur

- ATP + Riboflavin C17H20N4O6 → ADP + FMN C17H19N4O9P + H+ in the cytosol. Riboflavin kinase, no gene assigned.
- ATP + FMN C17H19N4O9P + H+ → FAD + Diphosphate in the cytosol. FMN adenylyltransferase, no gene assigned.
Subsystem: Cofactor and Prosthetic Group Metabolism

- FMN C17H19N4O9P + H+ + NADPH → Flavin mononucleotide reduced C17H21N4O9P + NADP+ in the cytosol. FMN reductase  NADPH dependent, no gene assigned.
Subsystem: Membrane bioenergetics

- L-fuculose [extracellular space] + Phosphoenolpyruvate [cytosol] → L-Fuculose 1-phosphate [cytosol] + Pyruvate [cytosol]. FUCpts, no gene assigned.
- H2O [cytosol] + Phosphoenolpyruvate [cytosol] + UDP-N-acetyl-3-O-(1-carboxyvinyl)-D-glucosamine [extracellular space] → 3 H+ [cytosol] + Phosphate [cytosol] + Pyruvate [cytosol] + UDP-N-acetyl-3-O-(1-carboxyvinyl)-D-glucosamine [cytosol]. UACCpts, no gene assigned.
Subsystem: PEP-dependent transporter

- D-Gluconate [periplasm] + Ubiquinone-8 [cytosol] ⇌ 2-Dehydro-D-gluconate [periplasm] + Ubiquinol-8 [cytosol]. Gluconate 2 dehydrogenase  periplasm, encoded by bin1_SPAdes_re_assembly_contigs_fa_35 and bin1_SPAdes_re_assembly_contigs_fa_92.
Subsystem: Glycolysis

- Glutaryl-CoA mitochondria ⇌ Crotonoyl-CoA + CO2 + H+ in the cytosol. GCDH, encoded by bin1_SPAdes_re_assembly_contigs_fa_38.
- 2 Oxoadipate + Lipoamide + H+ → S-Glutaryldihydrolipoamide + CO2 in the cytosol. OGDE1, encoded by bin1_SPAdes_re_assembly_contigs_fa_137.
Subsystem: Lysine degradation

- 5 L Glutamyl L alanine → 5-Oxoproline + L-Alanine in the cytosol. GGLUCT2, no gene assigned.
- ATP + (R)-3-Hydroxybutanoate + 2 L-Lysine + 2 NADP+ + 3.5 O2 + Octanoyl-CoA (n-C8:0CoA) + Salicylate + L-Serine → ADP + Carboxymycobactin T (R=8 carbon, final carbon is carboxyl group) + CO2 + CoA + 5 H2O + 2 H+ + 2 NADPH + Phosphate in the cytosol. MCBTS3, encoded by bin1_SPAdes_re_assembly_contigs_fa_31 and bin1_SPAdes_re_assembly_contigs_fa_40.
Subsystem: Membrane Metabolism

- 2 Glyoxylate + H+ → 2-Hydroxy-3-oxopropanoate + CO2 in the cytosol. Glyoxalate carboligase (EC 4.1.1.47), encoded by bin1_SPAdes_re_assembly_contigs_fa_106.
- ATP + CoA + Oxalate ⇌ AMP + Oxalyl-CoA + Diphosphate in the cytosol. OXACOAL (EC 6.2.1.8), no gene assigned.
Subsystem: Glyoxylate Metabolism

- D-Glyceraldehyde + H2O + NAD+ → (R)-Glycerate + 2 H+ + NADH in the cytosol. D-Glyceraldehyde dehydrogenase (EC 1.2.1.3), encoded by bin1_SPAdes_re_assembly_contigs_fa_135.
Subsystem: Glycerolipid metabolism

- Hydroxymethylglutaryl CoA → Acetoacetate + Acetyl-CoA in the cytosol. Hydroxymethylglutaryl-CoA lyase (EC 4.1.3.4), no gene assigned.
Subsystem: Terpenoid backbone biosynthesis

- 4-Amino-5-hydroxymethyl-2-methylpyrimidine + CTP → 4-Amino-2-methyl-5-phosphomethylpyrimidine + CDP + H+ in the cytosol. Hydroxymethylpyrimidine kinase (CTP), no gene assigned.
Subsystem: Vitamins and Cofactor Biosynthesis

- Isocitrate + NAD+ ⇌ 2-Oxoglutarate + CO2 + NADH in the cytosol. Isocitrate dehydrogenase (NAD) (EC 1.1.1.286, 1.1.1.41), no gene assigned.
Subsystem: Citrate cycle (TCA cycle)

- 2-Oxoglutarate + L-Lysine ⇌ L 2 Aminoadipate 6 semialdehyde + L-Glutamate in the cytosol. R00457, no gene assigned.
Subsystem: L-alpha-aminoadipic acid (L-AAA) biosynthesis

- L-Malate + NAD+ → CO2 + NADH + Pyruvate in the cytosol. Malic enzyme (NAD) (EC 1.1.1.38, 1.1.1.39), encoded by bin1_SPAdes_re_assembly_contigs_fa_59.
- L-Malate + NADP+ → CO2 + NADPH + Pyruvate in the cytosol. Malic enzyme (NADP) (EC 1.1.1.40), encoded by bin1_SPAdes_re_assembly_contigs_fa_59.
Subsystem: Anaplerotic Reactions

- DGTP + NAD+ → DGDP + H+ + NADP+ in the cytosol. NAD kinase  dGTP (EC 2.7.1.23), no gene assigned.
- 2 H2O + O2 + Urate → Allantoin + CO2 + Hydrogen peroxide in the cytosol. Uricase (EC 1.7.3.3), no gene assigned.
Subsystem: Nucleotides and nucleic acids

- H+ + Ammonia ⇌ Ammonium in the cytosol. Ammomnium proton dissociation, spontaneous (no gene).
Subsystem: Other

- H+ + Nicotinamide + 5-Phospho-alpha-D-ribose 1-diphosphate → NMN + Diphosphate in the cytosol. NMN synthetase (EC 2.4.2.12), no gene assigned.
Subsystem: NAD Metabolism

- Acetoacetate + Succinyl-CoA ⇌ Acetoacetyl-CoA + Succinate in the cytosol. 3-oxoacid CoA-transferase (Succinyl-CoA: acetoacetate) (EC 2.8.3.5), no gene assigned.
Subsystem: Central Metabolism

- (S)-3-Methyl-2-oxopentanoate + CoA + 4 H+ + NAD+ → CO2 + 2-methylbutanoyl-CoA + NADH in the cytosol. OIVD2E, no gene assigned.
Subsystem: Stickland Reaction

- 5-Oxoproline + ATP + 2 H2O → ADP + L-Glutamate + H+ + Phosphate in the cytosol. 5-Oxoproline amidohydrolase (ATP-hydrolysing) (ir) (EC 3.5.2.9), encoded by bin1_SPAdes_re_assembly_contigs_fa_134.
Subsystem: Glutathione metabolism

- H+ + Lipoamide + Pyruvate → S-Acetyldihydrolipoamide + CO2 in the cytosol. Pyruvate dehydrogenase (lipoamide) (EC 1.2.4.1), encoded by bin1_SPAdes_re_assembly_contigs_fa_129 or bin1_SPAdes_re_assembly_contigs_fa_51.
Subsystem: Gluconeogenesis

- ATP + 2-(Formamido)-N1-(5-phospho-D-ribosyl)acetamidine → ADP + 5-amino-1-(5-phospho-D-ribosyl)imidazole + Phosphate + H+ in the cytosol. Phosphoribosylformylglycinamidine cyclo-ligase (EC 6.3.3.1), no gene assigned.
Subsystem: Purine metabolism (De novo)

- ATP + Alpha-D-Ribose 5-phosphate ⇌ AMP + H+ + 5-Phospho-alpha-D-ribose 1-diphosphate in the cytosol. Phosphoribosylpyrophosphate synthetase (EC 2.7.6.1), no gene assigned.
Subsystem: Histidine metabolism

- Cytosine + Alpha-D-Ribose 1-phosphate ⇌ Cytidine + Phosphate in the cytosol. Pyrimidine-nucleoside phosphorylase (cytosine) (EC 2.4.2.2), no gene assigned.
Subsystem: Pyrimidine metabolism

- Glyoxylate + L-Serine ⇌ Glycine + Hydroxypyruvate in the cytosol. Serine-glyoxilate aminotransferase (EC 2.6.1.45), no gene assigned.
Subsystem: Glyoxylate and dicarboxylate metabolism

- H+ + NADPH + Succinyl-CoA ⇌ CoA + NADP+ + Succinic semialdehyde in the cytosol. Succinyl-coA reductase (NADPH) (EC 1.2.1.76), encoded by bin1_SPAdes_re_assembly_contigs_fa_109.
Subsystem: Oxidoreduction of electron transfer metabolites

- L-Malate [cytosol] + Succinate [extracellular space] ⇌ L-Malate [extracellular space] + Succinate [cytosol]. SUCMALt, no gene assigned.
Subsystem: MAL transport

- Folate + 2 H+ + 2 NADPH → 2 NADP+ + 5,6,7,8-Tetrahydrofolate in the cytosol. 5,6,7,8-Tetrahydrofolate:NADP+ oxidoreductase (EC 1.5.1.3), no gene assigned.
Subsystem: Folate biosynthesis

- H2O + Thiamin monophosphate → Phosphate + Thiamin in the cytosol. Thiamin phosphatase (EC 3.1.3.2), no gene assigned.
- ATP + Thiamin → AMP + H+ + Thiamine diphosphate in the cytosol. Thiamine diphosphokinase (EC 2.7.6.2), no gene assigned.
Subsystem: Thiamine metabolism

- DUMP + Reduced FMN + 5,10-Methylenetetrahydrofolate → DTMP + FMN C17H19N4O9P + 5,6,7,8-Tetrahydrofolate in the cytosol. TMDSf (EC 2.1.1.45), no gene assigned.
Subsystem: Nucleotide interconversion

- H2O + 2 H+ + Urea → CO2 + 2 Ammonium in the cytosol. Urease (EC 3.5.1.5), encoded by bin1_SPAdes_re_assembly_contigs_fa_90.
Subsystem: UREA CYCLE

- ATP + H2O → ADP + H+ + Phosphate in the cytosol. ATP maintenance requirement (EC 3.6.1.15, 3.6.1.3, 3.6.1.5), no gene assigned.
Subsystem: Biomass and maintenance functions